De Novo Triacylglycerol Biosynthesis TG(22:1(13Z)/16:1(9Z)/24:1(15Z)) (PW174004)

Organism: Rattus norvegicus
Category: Metabolic
Propagated by homology from PW024387

Summary
A triglyceride (TG, triacylglycerol, TAG, or triacylglyceride) is an ester derived from glycerol and three fatty acids. Triglycerides are the main constituents of body fat in humans and other animals, as well as vegetable fat. They are also present in the blood to enable the bidirectional transference of adipose fat and blood glucose from the liver, and are a major component of human skin oils. (Wikipedia) De novo biosynthesis of triglycerides is also known as the phosphatidic acid pathway, and it is mainly associated with the liver and adipose tissue. All membrane-localized enzymes are coloured dark green in the image. First, dihydroxyacetone phosphate (or glycerone phosphate) from glycolysis is used by the cytosolic enzyme glycerol-3-phosphate dehydrogenase [NAD(+)] to synthesize sn-glycerol 3-phosphate. Second, the mitochondrial outer membrane enzyme glycerol-3-phosphate acyltransferase esterifies an acyl-group to the sn-1 position of sn-glycerol 3-phosphate to form 1-acyl-sn-glycerol 3-phosphate (lysophosphatidic acid or LPA). The next three steps are localized to the endoplasmic reticulum membrane. The enzyme 1-acyl-sn-glycerol-3-phosphate acyltransferase converts LPA into phosphatidic acid (1,2-diacyl-sn-glycerol 3-phosphate) by esterifying an acyl-group to the sn-2 position of the glycerol backbone. Next, magnesium-dependent phosphatidate phosphatase catalyzes the conversion of phosphatidic acid into diacylglycerol. Last, the enzyme diacylglycerol O-acyltransferase synthesizes triacylglycerol from diacylglycerol and a fatty acyl-CoA.

Reactions among these elements
1. Dihydroxyacetone phosphate + NADH => Glycerol 3-phosphate + NAD; enzyme: Glycerol-3-phosphate dehydrogenase [NAD(+)], cytoplasmic
2. Erucoyl-CoA + Glycerol 3-phosphate => Coenzyme A + LysoPA(22:1(13Z)/0:0); enzyme: Glycerol-3-phosphate acyltransferase (Gpat2)
3. LysoPA(22:1(13Z)/0:0) + Palmitoleyl-CoA => Coenzyme A + PA(22:1(13Z)/16:1(9Z)); enzyme: 1-Acyl-sn-glycerol-3-phosphate acyltransferase
4. PA(22:1(13Z)/16:1(9Z)) + Water => DG(22:1(13Z)/16:1(9Z)/0:0) + Phosphate; enzyme: Phosphatidate phosphatase
5. DG(22:1(13Z)/16:1(9Z)/0:0) + Nervonoyl-CoA => TG(22:1(13Z)/16:1(9Z)/24:1(15Z)) + Coenzyme A; enzyme: Diacylglycerol O-acyltransferase

Proteins
Glycerol-3-phosphate dehydrogenase [NAD(+)], cytoplasmic (Gpd1, Q5I0F4)

Metabolites
Coenzyme A; DG(22:1(13Z)/16:1(9Z)/0:0); Dihydroxyacetone phosphate; Erucoyl-CoA; Glycerol 3-phosphate; Hydrogen Ion; LysoPA(22:1(13Z)/0:0); NAD; NADH; Nervonoyl-CoA; PA(22:1(13Z)/16:1(9Z)); Palmitoleyl-CoA; Phosphate; TG(22:1(13Z)/16:1(9Z)/24:1(15Z)); Water